Transport in Bacteroidales bacterium H2 / [Prevotella] sp. CAG:251 (metagenomic species pangenome msp_0611)
Subsystem of Gut microbiome atlas model msp_0611, a genome-scale metabolic model of Bacteroidales bacterium H2 / [Prevotella] sp. CAG:251 (metagenomic species pangenome msp_0611). It holds 148 reactions.
The model file names no subsystems; reactions are grouped by the subsystem or pathway that their identifiers have in BiGG, VMH, KEGG or MetaCyc, so a group may be only a fragment of its pathway.

1. t_Cl
   Cl- [boundary] ⇌ Cl- [cytosol]

2. t_Sulfate
   Sulfate [boundary] ⇌ Sulfate [cytosol]

3. t_Cu2+
   Cu2+ [boundary] ⇌ Cu2+ [cytosol]

4. t_Mg
   Mg [boundary] ⇌ Mg [cytosol]

5. t_Ca2+
   Ca2+ [boundary] ⇌ Ca2+ [cytosol]

6. t_NH3
   NH3 [boundary] ⇌ NH3 [cytosol]

7. t_H2O
   H2O [boundary] ⇌ H2O [cytosol]

8. t_Biomass
   Biomass [boundary] ⇌ Biomass [cytosol]

9. t_Butyrate
   Butyrate [boundary] ⇌ Butyrate [cytosol]

10. t_D-Lactate
   D-Lactate [boundary] ⇌ D-Lactate [cytosol]

11. t_Ethanol
   Ethanol [boundary] ⇌ Ethanol [cytosol]

12. t_Formate
   Formate [boundary] ⇌ Formate [cytosol]

13. t_H2
   H2 [boundary] ⇌ H2 [cytosol]

14. t_L-Lactate
   L-Lactate [boundary] ⇌ L-Lactate [cytosol]

15. t_Phosphate
   Phosphate [boundary] ⇌ Phosphate [cytosol]

16. t_Propionate
   Propionate [boundary] ⇌ Propionate [cytosol]

17. t_O2
   O2 [boundary] ⇌ O2 [cytosol]

18. t_D-Glucose
   D-Glucose [boundary] ⇌ D-Glucose [cytosol]

19. t_CO2
   CO2 [boundary] ⇌ CO2 [cytosol]

20. t_Acetate
   Acetate [boundary] ⇌ Acetate [cytosol]

21. t_Succinate
   Succinate [boundary] ⇌ Succinate [cytosol]

22. t_H2S
   H2S [boundary] ⇌ H2S [cytosol]

23. t_Fe2
   Fe2+ [boundary] ⇌ Fe2+ [cytosol]

24. t_fe3
   fe3 [boundary] ⇌ fe3 [cytosol]

25. t_Acetaldehyde
   Acetaldehyde [boundary] ⇌ Acetaldehyde [cytosol]

26. t_Adenosine
   Adenosine [boundary] ⇌ Adenosine [cytosol]

27. t_AMP
   AMP [boundary] ⇌ AMP [cytosol]

28. t_Amylotriose
   Amylotriose [boundary] ⇌ Amylotriose [cytosol]

29. t_BIOT
   BIOT [boundary] ⇌ BIOT [cytosol]

30. t_Choline
   Choline [boundary] ⇌ Choline [cytosol]

31. t_Cytidine
   Cytidine [boundary] ⇌ Cytidine [cytosol]

32. t_Cytosine
   Cytosine [boundary] ⇌ Cytosine [cytosol]

33. t_DAlanine
   D-Alanine [boundary] ⇌ D-Alanine [cytosol]

34. t_Deoxyadenosine
   Deoxyadenosine [boundary] ⇌ Deoxyadenosine [cytosol]

35. t_Deoxycytidine
   Deoxycytidine [boundary] ⇌ Deoxycytidine [cytosol]

36. t_Deoxyguanosine
   Deoxyguanosine [boundary] ⇌ Deoxyguanosine [cytosol]

37. t_Deoxyinosine
   Deoxyinosine [boundary] ⇌ Deoxyinosine [cytosol]

38. t_Deoxyuridine
   Deoxyuridine [boundary] ⇌ Deoxyuridine [cytosol]

39. t_DRibose
   D-Ribose [boundary] ⇌ D-Ribose [cytosol]

40. t_DSerine
   D-Serine [boundary] ⇌ D-Serine [cytosol]

41. t_Glycerol
   Glycerol [boundary] ⇌ Glycerol [cytosol]

42. t_GSH
   GSH [boundary] ⇌ GSH [cytosol]

43. t_Guanine
   Guanine [boundary] ⇌ Guanine [cytosol]

44. t_Heme
   Heme [boundary] ⇌ Heme [cytosol]

45. t_Homocysteine
   Homocysteine [boundary] ⇌ Homocysteine [cytosol]

46. t_HYXN
   HYXN [boundary] ⇌ HYXN [cytosol]

47. t_Inosine
   Inosine [boundary] ⇌ Inosine [cytosol]

48. t_LACT
   LACT [boundary] ⇌ LACT [cytosol]

49. t_LAlanine
   L-Alanine [boundary] ⇌ L-Alanine [cytosol]

50. t_LArabinose
   L-Arabinose [boundary] ⇌ L-Arabinose [cytosol]

51. t_LArginine
   L-Arginine [boundary] ⇌ L-Arginine [cytosol]

52. t_LAsparagine
   L-Asparagine [boundary] ⇌ L-Asparagine [cytosol]

53. t_LAspartate
   L-Aspartate [boundary] ⇌ L-Aspartate [cytosol]

54. t_LCysteine
   L-Cysteine [boundary] ⇌ L-Cysteine [cytosol]

55. t_LGlutamate
   L-Glutamate [boundary] ⇌ L-Glutamate [cytosol]

56. t_LGlutamine
   L-Glutamine [boundary] ⇌ L-Glutamine [cytosol]

57. t_LHistidine
   L-Histidine [boundary] ⇌ L-Histidine [cytosol]

58. t_LInositol
   L-Inositol [boundary] ⇌ L-Inositol [cytosol]

59. t_LIsoleucine
   L-Isoleucine [boundary] ⇌ L-Isoleucine [cytosol]

60. t_LLeucine
   L-Leucine [boundary] ⇌ L-Leucine [cytosol]

61. t_LLysine
   L-Lysine [boundary] ⇌ L-Lysine [cytosol]

62. t_LMethionine
   L-Methionine [boundary] ⇌ L-Methionine [cytosol]

63. t_LPhenylalanine
   L-Phenylalanine [boundary] ⇌ L-Phenylalanine [cytosol]

64. t_LThreonine
   L-Threonine [boundary] ⇌ L-Threonine [cytosol]

65. t_LTryptophan
   L-Tryptophan [boundary] ⇌ L-Tryptophan [cytosol]

66. t_LTyrosine
   L-Tyrosine [boundary] ⇌ L-Tyrosine [cytosol]

67. t_LValine
   L-Valine [boundary] ⇌ L-Valine [cytosol]

68. t_Maltose
   Maltose [boundary] ⇌ Maltose [cytosol]

69. t_Niacin
   Niacin [boundary] ⇌ Niacin [cytosol]

70. t_Ornithine
   Ornithine [boundary] ⇌ Ornithine [cytosol]

71. t_PPi
   PPi [boundary] ⇌ PPi [cytosol]

72. t_XAN
   XAN [boundary] ⇌ XAN [cytosol]

73. t_1,3Propanediol
   1,3-Propanediol [boundary] ⇌ 1,3-Propanediol [cytosol]

74. t_5Deoxyadenosine
   5'-Deoxyadenosine [boundary] ⇌ 5'-Deoxyadenosine [cytosol]

75. t_Acetoacetate
   Acetoacetate [boundary] ⇌ Acetoacetate [cytosol]

76. t_Calomide
   Calomide [boundary] ⇌ Calomide [cytosol]

77. t_Cbl
   Cbl [boundary] ⇌ Cbl [cytosol]

78. t_CysGly
   Cys-Gly [boundary] ⇌ Cys-Gly [cytosol]

79. t_Glycine
   Glycine [boundary] ⇌ Glycine [cytosol]

80. t_Glycolaldehyde
   Glycolaldehyde [boundary] ⇌ Glycolaldehyde [cytosol]

81. t_LProline
   L-Proline [boundary] ⇌ L-Proline [cytosol]

82. t_Maltohexaose
   Maltohexaose [boundary] ⇌ Maltohexaose [cytosol]

83. t_Methanol
   Methanol [boundary] ⇌ Methanol [cytosol]

84. t_NAcetylDglucosamine
   N-Acetyl-D-glucosamine [boundary] ⇌ N-Acetyl-D-glucosamine [cytosol]

85. t_Putrescine
   Putrescine [boundary] ⇌ Putrescine [cytosol]

86. t_Pyridoxal
   Pyridoxal [boundary] ⇌ Pyridoxal [cytosol]

87. t_Riboflavin
   Riboflavin [boundary] ⇌ Riboflavin [cytosol]

88. t_Sorbitol
   Sorbitol [boundary] ⇌ Sorbitol [cytosol]

89. t_Spermidine
   Spermidine [boundary] ⇌ Spermidine [cytosol]

90. t_Sucrose
   Sucrose [boundary] ⇌ Sucrose [cytosol]

91. t_Taurine
   Taurine [boundary] ⇌ Taurine [cytosol]

92. t_Thiamin
   Thiamin [boundary] ⇌ Thiamin [cytosol]

93. t_Uracil
   Uracil [boundary] ⇌ Uracil [cytosol]

94. t_Uridine
   Uridine [boundary] ⇌ Uridine [cytosol]

95. t_Mn2+
   Mn2+ [boundary] ⇌ Mn2+ [cytosol]

96. t_Fumarate
   Fumarate [boundary] ⇌ Fumarate [cytosol]

97. t_Oxidized glutathione
   Oxidized glutathione [boundary] ⇌ Oxidized glutathione [cytosol]

98. t_Adenine
   Adenine [boundary] ⇌ Adenine [cytosol]

99. t_Nicotinamide
   Nicotinamide [boundary] ⇌ Nicotinamide [cytosol]

100. t_Co2+
   Co2+ [boundary] ⇌ Co2+ [cytosol]

101. t_D-Glutamate
   D-Glutamate [boundary] ⇌ D-Glutamate [cytosol]

102. t_Chorismate
   Chorismate [boundary] ⇌ Chorismate [cytosol]

103. t_Folate
   Folate [boundary] ⇌ Folate [cytosol]

104. t_N-Acetyl-D-mannosamine
   N-Acetyl-D-mannosamine [boundary] ⇌ N-Acetyl-D-mannosamine [cytosol]

105. t_Siroheme
   Siroheme [boundary] ⇌ Siroheme [cytosol]

106. t_Menaquinone 7
   Menaquinone 7 [boundary] ⇌ Menaquinone 7 [cytosol]

107. NADH dehydrogenase (menaquinone-7 & 4 protons) (rxn13727), EC 1.6.5.3
   NADH [cytosol] + 5 H+ [cytosol] + Menaquinone 7 [cytosol] → NAD [cytosol] + mql7 [cytosol] + 4 H+ [extracellularC]

108. NADH dehydrogenase (Menaquinone 7 & 2 protons) (rxn12665)
   NADH [cytosol] + 3 H+ [cytosol] + Menaquinone 7 [cytosol] → NAD [cytosol] + mql7 [cytosol] + 2 H+ [extracellularC]

109. t_2-Demethylmenaquinone 8
   2-Demethylmenaquinone 8 [boundary] ⇌ 2-Demethylmenaquinone 8 [cytosol]

110. NADH dehydrogenase (demethylmenaquinone-8 & 3 protons) (periplasm) (rxn08974), EC 1.6.5.3
   NADH [cytosol] + 2-Demethylmenaquinone 8 [cytosol] + H+ [extracellularC] → NAD [cytosol] + 2-Demethylmenaquinol 8 [cytosol]

111. NADH dehydrogenase (demethylmenaquinone-8 & 2.8 protons) (rxn10124), EC 1.6.5.3
   NADH [cytosol] + 3.8 H+ [cytosol] + 2-Demethylmenaquinone 8 [cytosol] → NAD [cytosol] + 2-Demethylmenaquinol 8 [cytosol] + 2.8 H+ [extracellularC]

112. t_Menaquinone 8
   Menaquinone 8 [boundary] ⇌ Menaquinone 8 [cytosol]

113. NADH dehydrogenase (menaquinone-8 & 3 protons) (periplasm) (rxn08973), EC 1.6.5.3
   NADH [cytosol] + 4 H+ [cytosol] + Menaquinone 8 [cytosol] → NAD [cytosol] + Menaquinol 8 [cytosol] + 3 H+ [extracellularC]

114. NADH dehydrogenase (menaquinone-8 & 2 protons) (rxn10123), EC 1.6.5.3
   NADH [cytosol] + 3 H+ [cytosol] + Menaquinone 8 [cytosol] → NAD [cytosol] + Menaquinol 8 [cytosol] + 2 H+ [extracellularC]

115. t_Ubiquinone-8
   Ubiquinone-8 [boundary] ⇌ Ubiquinone-8 [cytosol]

116. t_2-Oxobutyrate
   2-Oxobutyrate [boundary] ⇌ 2-Oxobutyrate [cytosol]

117. t_3MOP
   3MOP [boundary] ⇌ 3MOP [cytosol]

118. t_ABEE
   ABEE [boundary] ⇌ ABEE [cytosol]

119. t_Neu5Ac
   Neu5Ac [boundary] ⇌ Neu5Ac [cytosol]

120. t_Glycerol-3-phosphate
   Glycerol-3-phosphate [boundary] ⇌ Glycerol-3-phosphate [cytosol]

121. t_H+
   H+ [boundary] ⇌ H+ [cytosol]

122. t_indol
   indol [boundary] ⇌ indol [cytosol]

123. t_Nicotinamide ribonucleotide
   Nicotinamide ribonucleotide [boundary] ⇌ Nicotinamide ribonucleotide [cytosol]

124. t_PAN
   PAN [boundary] ⇌ PAN [cytosol]

125. t_Pyridoxal phosphate
   Pyridoxal phosphate [boundary] ⇌ Pyridoxal phosphate [cytosol]

126. t_Zn2+
   Zn2+ [boundary] ⇌ Zn2+ [cytosol]

127. t_1,2-Diacyl-sn-glycerol dioctadecanoyl
   1,2-Diacyl-sn-glycerol dioctadecanoyl [boundary] ⇌ 1,2-Diacyl-sn-glycerol dioctadecanoyl [cytosol]

128. t_meso-2,6-Diaminopimelate
   meso-2,6-Diaminopimelate [boundary] ⇌ meso-2,6-Diaminopimelate [cytosol]

129. t_L-Serine
   L-Serine [boundary] ⇌ L-Serine [cytosol]

130. t_D-Fructose
   D-Fructose [boundary] ⇌ D-Fructose [cytosol]

131. t_D-Mannose
   D-Mannose [boundary] ⇌ D-Mannose [cytosol]

132. t_Oxalate
   Oxalate [boundary] ⇌ Oxalate [cytosol]

133. t_beta D-Galactose
   beta D-Galactose [boundary] ⇌ beta D-Galactose [cytosol]

134. t_L-Fucose
   L-Fucose [boundary] ⇌ L-Fucose [cytosol]

135. t_Arabinan
   Arabinan [boundary] ⇌ Arabinan [cytosol]

136. t_Starch
   Starch [boundary] ⇌ Starch [cytosol]

137. t_octanoate
   octanoate [boundary] ⇌ octanoate [cytosol]

138. t_Melibiose
   Melibiose [boundary] ⇌ Melibiose [cytosol]

139. t_Amylose
   Amylose [boundary] ⇌ Amylose [cytosol]

140. t_Raffinose_Melitose
   Melitose [boundary] ⇌ Melitose [cytosol]

141. t_Isovaleric_acid
   Isovaleric acid [boundary] ⇌ Isovaleric acid [cytosol]

142. t_H2O2
   H2O2 [boundary] ⇌ H2O2 [cytosol]

143. NADH dehydrogenase (ubiquinone-8 & 3 protons) (periplasm) (rxn08972), EC 1.6.5.3
   NADH [cytosol] + 4 H+ [cytosol] + Ubiquinone-8 [cytosol] → NAD [cytosol] + Ubiquinol-8 [cytosol] + 3 H+ [extracellularC]

144. NADH:ubiquinone oxidoreductase (rxn06111), EC 1.6.5.3, 1.6.99.3
   QH2 [cytosol] → Q [cytosol] + 2 H+ [extracellularC]

145. NADH dehydrogenase (ubiquinone-8 & 4 protons) (rxn13726), EC 1.6.5.3
   NADH [cytosol] + 5 H+ [cytosol] + Ubiquinone-8 [cytosol] → NAD [cytosol] + Ubiquinol-8 [cytosol] + 4 H+ [extracellularC]

146. NADH dehydrogenase (methylmenaquinone-7 & 4 protons) (rxn13729), EC 1.6.5.3
   NADH [cytosol] + 5 H+ [cytosol] + methylmenaquinone 7 [cytosol] → NAD [cytosol] + methymenaquinol 7 [cytosol] + 4 H+ [extracellularC]

147. NADH dehydrogenase (ubiquinone-8 & 3.5 protons) (rxn10122), EC 1.6.5.3
   NADH [cytosol] + 4.5 H+ [cytosol] + Ubiquinone-8 [cytosol] → NAD [cytosol] + Ubiquinol-8 [cytosol] + 3.5 H+ [extracellularC]

148. t_Sulfite
   Sulfite [boundary] ⇌ Sulfite [cytosol]